One subsystem of Path2Models BMID000000142323, a genome-scale metabolic model of Alteromonas macleodii (strain Balearic Sea AD45): 15 reactions and 12 genes.
The model assigns no subsystems; reactions are grouped by the KEGG pathway of their KEGG reaction, so a group may be only a fragment of its pathway. Arrows are two-way because the pipeline did not curate directions.

reaction | equation | compartment | EC | gene rule | PMID
L-aspartate:oxygen oxidoreductase | H(+) + hydrogen peroxide + Iminoaspartate <=> dioxygen + L-aspartate(1-) | intracellular | 1.4.3.16 | AMBAS45_13065 | -
L-aspartate:NADP+ oxidoreductase (deaminating) | H(+) + H(+) + Iminoaspartate + NADPH <=> L-aspartate(1-) + NADP(+) | intracellular | 1.4.1.21 | AMBAS45_13065 | -
L-aspartate:NAD+ oxidoreductase (deaminating) | H(+) + H(+) + NADH(2-) + Iminoaspartate <=> L-aspartate(1-) + NAD(+) | intracellular | 1.4.1.21 | AMBAS45_13065 | -
deamido-NAD+:ammonia ligase (AMP-forming) | H(+) + diphosphate(3-) + AMP + NAD(+) <=> NH4(+) + ATP + deamido-NAD(2-) | intracellular | 6.3.1.5, 6.3.5.1 | AMBAS45_13100 | -
Deamino-NAD+ nucleotidohydrolase | H2O + deamido-NAD(2-) <=> 2 H(+) + AMP + nicotinate beta-D-ribonucleotide | intracellular | 3.6.1.22, 3.6.1.9 | AMBAS45_18265 | -
Nicotinate-nucleotide:pyrophosphate phosphoribosyltransferase (carboxylating) | 2 H(+) + 5-phosphoribosyl diphosphate + quinolinate(2-) <=> diphosphate(3-) + CO(2) + nicotinate beta-D-ribonucleotide | intracellular | 2.4.2.19 | AMBAS45_14570 | -
Nicotinate D-ribonucleotide phosphohydrolase | nicotinate beta-D-ribonucleotide + H2O <=> beta-D-ribosylnicotinate + phosphate | intracellular | 3.1.3.5 | AMBAS45_11230 | -
ATP:nicotinamide-nucleotide adenylyltransferase | H(+) + nicotinate beta-D-ribonucleotide + ATP <=> diphosphate(3-) + deamido-NAD(2-) | intracellular | 2.7.7.1, 2.7.7.18 | AMBAS45_09210 | -
Deamido-NAD+:L-glutamine amido-ligase (AMP-forming) | H2O + ATP + deamido-NAD(2-) + L-glutamine zwitterion <=> H(+) + diphosphate(3-) + AMP + NAD(+) + L-glutamate | intracellular | 6.3.1.5, 6.3.5.1 | AMBAS45_13100 | -
NAD+ phosphohydrolase | H2O + NAD(+) <=> 2 H(+) + AMP + beta-nicotinamide D-ribonucleotide | intracellular | 3.6.1.22, 3.6.1.9, 6.5.1.2 | AMBAS45_18265 | -
ATP:nicotinamide-nucleotide adenylyltransferase | H(+) + ATP + beta-nicotinamide D-ribonucleotide <=> diphosphate(3-) + NAD(+) | intracellular | 2.7.7.1, 2.7.7.18 | AMBAS45_09210 | -
ATP:NAD+ 2'-phosphotransferase | H(+) + NADP(+) + ADP <=> ATP + NAD(+) | intracellular | 2.7.1.23 | AMBAS45_06860 or AMBAS45_16265 or AMBAS45_18830 or AMBAS45_18835 or AMBAS45_18840 | -
NADPH:NAD+ oxidoreductase | NADPH + NAD(+) <=> NADH(2-) + NADP(+) | intracellular | 1.6.1.1, 1.6.1.2 | AMBAS45_16265 or AMBAS45_18830 or AMBAS45_18835 or AMBAS45_18840 or AMBAS45_06860 | -
Nicotinamide ribonucleotide phosphohydrolase | H2O + beta-nicotinamide D-ribonucleotide <=> beta-nicotinamide D-riboside + phosphate | intracellular | 3.1.3.5 | AMBAS45_11230 | -
glycerone phosphate:iminosuccinate alkyltransferase (cyclizing) | Iminoaspartate + glycerone phosphate <=> 2 H2O + quinolinate(2-) + phosphate | intracellular | 2.5.1.72 | AMBAS45_06320 | -

Genes: AMBAS45_18265, AMBAS45_13065, AMBAS45_06320, AMBAS45_14570, AMBAS45_11230, AMBAS45_09210, AMBAS45_13100, AMBAS45_06860, AMBAS45_16265, AMBAS45_18830, AMBAS45_18835, AMBAS45_18840

Subsystem: Nicotinate and nicotinamide metabolism